Sulfur metabolism in Staphylococcus equorum
Subsystem of KBase model GCF_001432245.1, a genome-scale metabolic model of Staphylococcus equorum. It holds 3 reactions and 4 genes.
The model file names no subsystems; reactions are grouped by the subsystem or pathway that their identifiers have in BiGG, VMH, KEGG or MetaCyc, so a group may be only a fragment of its pathway.

reaction | equation | compartment | EC | gene rule | PMID
rxn05256_c0: AMP,sulfite:thioredoxin-disulfide oxidoreductase(adenosine-5'-phosphosulfate-forming) | APS + trdrd → AMP + H+ + Sulfite + trdox | cytosol | 1.8.4.10 | SE1039_RS00400 | -
rxn00623_c0: hydrogen-sulfide:NADP+ oxidoreductase | 3 H2O + 3 NADP + H2S ⇌ 3 NADPH + 3 H+ + Sulfite | cytosol | 1.8.1.2, 1.8.2.2 | SE1039_RS00405 and SE1039_RS00345 and SE1039_RS00410 | -
rxn05239_c0: adenosine 3',5'-bisphosphate,sulfite:oxidized-thioredoxin oxidoreductase (3'-phosphoadenosine-5'-phosphosulfate -forming) | 3-phosphoadenylylsulfate + trdrd → Adenosine 3-5-bisphosphate + H+ + Sulfite + trdox | cytosol | 1.8.4.8 | SE1039_RS00400 | -